AGORA2 Staphylococcus aureus M0565: Glycine, serine, alanine, and threonine metabolism
Organism: Staphylococcus aureus M0565
22 reactions and 23 genes.

- L-aspartate + ATP -> 4-Phospho-L-aspartate + ADP in the cytosol. aspartate kinase, irreversible, encoded by 1158687.3.1218.peg or 1158687.3.1283.peg.
- L-Aspartate 4-semialdehyde + NADP+ + phosphate <-> 4-Phospho-L-aspartate + H+ + NADPH in the cytosol. aspartate-semialdehyde dehydrogenase (EC 1.2.1.11), encoded by 1158687.3.1284_2.peg.
- Choline + NAD+ -> betaine aldehyde + H+ + NADH in the cytosol. choline dehydrogenase (EC 1.1.1.-, 1.1.1.1), encoded by U1W_RS16755.
- betaine aldehyde + H2O + NAD+ -> glycine betaine + 2 H+ + NADH in the cytosol. betaine-aldehyde dehydrogenase (EC 1.2.1.8), encoded by U1W_RS16760.
- betaine aldehyde + H2O + NADP+ -> glycine betaine + 2 H+ + NADPH in the cytosol. betaine-aldehyde dehydrogenase (EC 1.2.1.8), encoded by U1W_RS16760.
- H+ + 3-hydroxypyruvate + NADH <-> D-glycerate + NAD+ in the cytosol. glycerate dehydrogenase (EC 1.1.1.29), encoded by U1W_RS15250 or U1W_RS08200.
- H+ + 3-hydroxypyruvate + NADPH <-> D-glycerate + NADP+ in the cytosol. Glycerate dehydrogenase (NADP) (EC 1.1.1.79, 1.1.1.81), encoded by U1W_RS08200 or U1W_RS15250.
- L-homoserine + NAD+ <-> L-Aspartate 4-semialdehyde + H+ + NADH in the cytosol. homoserine dehydrogenase (NADH) (EC 1.1.1.3), encoded by 1158687.3.1219.peg.
- L-homoserine + NADP+ <-> L-Aspartate 4-semialdehyde + H+ + NADPH in the cytosol. homoserine dehydrogenase (NADPH) (EC 1.1.1.3), encoded by 1158687.3.1219.peg.
- ATP + L-homoserine -> ADP + H+ + O-phosphonato-L-homoserine(2-) in the cytosol. homoserine kinase (EC 2.7.1.39), encoded by 1158687.3.1221_6.peg.
- H2O + O-phosphonato-L-homoserine(2-) -> phosphate + L-threonine in the cytosol. Threonine Synthase (EC 4.2.3.1), encoded by 1158687.3.1220.peg.
- L-threonine -> Acetaldehyde + Glycine in the cytosol. Threonine aldolase, encoded by 1158687.3.1207.peg.
- Glycine + H+ + Lipoylprotein -> S-Aminomethyldihydrolipoylprotein + CO2 in the cytosol. glycine-cleavage complex (EC 1.4.4.2), encoded by U1W_RS11180 or U1W_RS11185.
- S-Aminomethyldihydrolipoylprotein + 5,6,7,8-Tetrahydrofolate -> Dihydrolipolprotein + 5,10-Methylenetetrahydrofolate + Ammonium in the cytosol. glycine cleavage complex (EC 2.1.2.10), encoded by U1W_RS11190 and U1W_RS07760.
- Dihydrolipolprotein + NAD+ -> H+ + Lipoylprotein + NADH in the cytosol. glycine-cleavage complex (EC 1.8.1.4), encoded by (U1W_RS07760 and unknown gene) or (U1W_RS11185 and U1W_RS07760 and U1W_RS11180).
- L-serine + 5,6,7,8-Tetrahydrofolate <-> Glycine + H2O + 5,10-Methylenetetrahydrofolate in the cytosol. Glycine Hydroxymethyltransferase, Reversible (EC 2.1.2.1), encoded by 1158687.3.2032.peg.
- Acetyl-CoA + Glycine -> L-2-amino-3-oxobutanoic acid + CoA in the cytosol. glycine C-acetyltransferase irreversible, encoded by 1158687.3.471_4.peg.
- NAD+ + L-threonine -> L-2-amino-3-oxobutanoic acid + H+ + NADH in the cytosol. L-threonine dehydrogenase (EC 1.1.1.103), encoded by 1158687.3.474.peg.
- L-threonine -> 2-Oxobutanoate + Ammonium in the cytosol. L-Threonine Deaminase (EC 4.3.1.19), encoded by 1158687.3.1326_2.peg or 1158687.3.1980_3.peg.
- 3-Phospho-D-glycerate + NAD+ <-> 3-phosphonatooxypyruvate(3-) + H+ + NADH in the cytosol. 3-Phospho-D-glycerateNAD+ 2-oxidoreductase (EC 1.1.1.95), encoded by U1W_RS12110.
- 3-phosphonatooxypyruvate(3-) + L-glutamate -> 2-Oxoglutarate + O-Phospho-L-serine in the cytosol. Phosphoserine Transaminase (EC 2.6.1.52), encoded by 1158687.3.1619_3.peg.
- H2O + O-Phospho-L-serine -> phosphate + L-serine in the cytosol. Phosphoserine Phosphatase (L-Serine) (EC 3.1.3.3), encoded by 1158687.3.1621_4.peg.